# Cardiolipin Biosynthesis CL(14:0/18:0/i-21:0/a-25:0) (SMP0200848)

Organism: Homo sapiens
Category: Metabolic

## Summary
Cardiolipin (CL) is an important component of the inner mitochondrial membrane where it constitutes about 20% of the total lipid composition. It is essential for the optimal function of numerous enzymes that are involved in mitochondrial energy metabolism (Wikipedia). Cardiolipin biosynthesis occurs mainly in the mitochondria, but there also exists an alternative synthesis route for CDP-diacylglycerol that takes place in the endoplasmic reticulum. This second route may supplement this pathway. All membrane-localized enzymes are coloured dark green in the image. First, dihydroxyacetone phosphate (or glycerone phosphate) from glycolysis is used by the cytosolic enzyme glycerol-3-phosphate dehydrogenase [NAD(+)] to synthesize sn-glycerol 3-phosphate. Second, the mitochondrial outer membrane enzyme glycerol-3-phosphate acyltransferase esterifies an acyl-group to the sn-1 position of sn-glycerol 3-phosphate to form 1-acyl-sn-glycerol 3-phosphate (lysophosphatidic acid or LPA). Third, the enzyme 1-acyl-sn-glycerol-3-phosphate acyltransferase converts LPA into phosphatidic acid (PA or 1,2-diacyl-sn-glycerol 3-phosphate) by esterifying an acyl-group to the sn-2 position of the glycerol backbone. PA is then transferred to the inner mitochondrial membrane to continue cardiolipin synthesis. Fourth, magnesium-dependent phosphatidate cytidylyltransferase catalyzes the conversion of PA into CDP-diacylglycerol. Fifth, CDP-diacylglycerol--glycerol-3-phosphate 3-phosphatidyltransferase synthesizes phosphatidylglycerophosphate (PGP). Sixth, phosphatidylglycerophosphatase and protein-tyrosine phosphatase dephosphorylates PGP to form phosphatidylglycerol (PG). Last, cardiolipin synthase catalyzes the synthesis of cardiolipin by transferring a phosphatidyl group from a second CDP-diacylglycerol to PG. It requires a divalent metal cation cofactor.

## Reactions among these elements
1. Dihydroxyacetone phosphate + NADH => Glycerol 3-phosphate + NAD; enzyme: Glycerol-3-phosphate dehydrogenase [NAD(+)], cytoplasmic (GPD1)
2. CDP-DG(14:0/18:0) + Glycerol 3-phosphate => PGP(14:0/18:0) + Cytidine monophosphate; enzyme: CDP-diacylglycerol--glycerol-3-phosphate 3-phosphatidyltransferase, mitochondrial
3. Tetradecanoyl-CoA  + Glycerol 3-phosphate => Coenzyme A + LysoPA(14:0/0:0); enzyme: Glycerol-3-phosphate acyltransferase (GPAM), glycerol-3-phosphate acyltransferase
4. LysoPA(14:0/0:0) + Stearoyl-CoA => Coenzyme A + PA(14:0/18:0); enzyme: 1-Acyl-sn-glycerol-3-phosphate acyltransferase epsilon

## Proteins
Glycerol-3-phosphate dehydrogenase [NAD(+)], cytoplasmic (GPD1, P21695); 1-Acyl-sn-glycerol-3-phosphate acyltransferase epsilon (AGPAT5, Q9NUQ2); Phosphatidate cytidylyltransferase 2 (CDS2, O95674); CDP-diacylglycerol--glycerol-3-phosphate 3-phosphatidyltransferase, mitochondrial (PGS1, Q32NB8); Phosphatidylglycerophosphatase and protein-tyrosine phosphatase 1 (PTPMT1, Q8WUK0); Cardiolipin synthase (CRLS1, Q9UJA2); Glycerol-3-phosphate acyltransferase

## Genes in the diagram
GPAM

## Metabolites
CDP-DG(14:0/18:0); CDP-DG(i-21:0/a-25:0); Coenzyme A; Cytidine monophosphate; Cytidine triphosphate; Dihydroxyacetone phosphate; Glycerol 3-phosphate; Hydrogen Ion; LysoPA(14:0/0:0); NAD; NADH; PA(14:0/18:0); PG(16:0/16:0); PGP(14:0/18:0); Phosphate; Pyrophosphate; Stearoyl-CoA; Tetradecanoyl-CoA ; Water

## References
PMID 16678169, PMID 21173190, PMID 22409430, PMID 16460752, PMID 24549054, PMID 7772607, PMID 14702039, PMID 17974005